Porphyrin and chlorophyll metabolism in an organism or community that the file does not name
Subsystem of FNEB7-bin-1 (celawson87/reverseEcology), a genome-scale metabolic model of an organism or community that the file does not name. It holds 4 reactions and 4 genes.
The model file names no subsystems; reactions are grouped by the subsystem or pathway that their identifiers have in BiGG, VMH, KEGG or MetaCyc, so a group may be only a fragment of its pathway.

1. L-Glutamate:tRNA(Glu) ligase (AMP-forming), EC 6.1.1.17, 6.1.1.24
   ATP + L-Glutamate + tRNA-Glu → PPi + AMP + H+ + L-Glutamyl-tRNA-Glu  (cytosol)
   Genes: FNEB7-bin-1_CDS_1730

2. (S)-4-Amino-5-oxopentanoate 4,5-aminomutase, EC 5.4.3.8
   5-Aminolevulinate ⇌ L-Glutamate1-semialdehyde  (cytosol)
   Genes: FNEB7-bin-1_CDS_1818

3. protoheme IX farnesyltransferase, EC 2.5.1.-
   H2O + Heme + Farnesyldiphosphate ⇌ PPi + H+ + hemeO  (cytosol)
   Genes: FNEB7-bin-1_CDS_2030

4. Coproporphyrinogen:oxygen oxidoreductase(decarboxylating), EC 1.3.3.3
   O2 + 2 H+ + CoproporphyrinogenIII ⇌ 2 H2O + 2 CO2 + ProtoporphyrinogenIX  (cytosol)
   Genes: FNEB7-bin-1_CDS_1721